Sulfur metabolism in Campylobacter jejuni subsp. jejuni 00-2426
Subsystem of 1380767.3 (emmamglass/Bacterial_Pathogens_GENRE_Database), a genome-scale metabolic model of Campylobacter jejuni subsp. jejuni 00-2426. It holds 6 reactions and 8 genes.
The model file names no subsystems; reactions are grouped by the subsystem or pathway that their identifiers have in BiGG, VMH, KEGG or MetaCyc, so a group may be only a fragment of its pathway.
Gene identifiers with a prefix, such as cji:CJSA_1591, appear to be sequence matches in KEGG and can belong to other species.

1. 3'-Phospho-5'-Adenylyl Sulfate 3'-Phosphohydrolase (rxn33222_c), EC 3.1.3.7
   3-phosphoadenylylsulfate + H2O -> Phosphate + APS  (cytosol)
   Genes: cji:CJSA_1591 or bcp:BLBCPU_438

2. Amp,Sulfite:Acceptor Oxidoreductase (Adenosine-5'-Phosphosulfate-Forming) (rxn11934_c), EC 1.8.99.2
   APS + FADH2 -> FAD + AMP + H+ + Sulfite  (cytosol)
   Genes: amt:Amet_3494

3. Sulfite oxidase (rxn32966_c), EC 1.8.3.1
   Sulfite + H2O + O2 -> H2O2 + Sulfate + H+  (cytosol)
   Genes: het:BBW65_02360 or pter:C2L65_44215

4. Sulfite Reductase (Ferredoxin) (rxn32796_c), EC 1.8.7.1
   6 H+ + Sulfite + 6 Reducedferredoxin <-> 3 H2O + H2S + 6 Oxidizedferredoxin  (cytosol)
   Genes: ppn:Palpr_1617

5. alkanesulfonate, reduced-FMN:oxygen oxidoreductase (rxn07204_c), EC 1.14.14.5
   Alkanesulfonate + O2 + FMNH2 <-> H2O + FMN + Sulfite + RCHO  (cytosol)
   Genes: arh:AHiyo8_35660

6. dimethyl sulfide:menaquinone oxidoreductase (rxn16343_c), EC 1.8.5.3
   Methyl sulfide + mql7 + H2O <-> DMSO + Menaquinol  (cytosol)
   Genes: loki:Lokiarch_16140